Cardiolipin Biosynthesis CL(8:0/10:0/i-24:0/25:0) (SMP0670753)

Organism: Rattus norvegicus
Category: Metabolite Pathway / Metabolic
Propagated by homology from SMP0228526

Summary
Cardiolipin (CL) is an important component of the inner mitochondrial membrane where it constitutes about 20% of the total lipid composition. It is essential for the optimal function of numerous enzymes that are involved in mitochondrial energy metabolism (Wikipedia). Cardiolipin biosynthesis occurs mainly in the mitochondria, but there also exists an alternative synthesis route for CDP-diacylglycerol that takes place in the endoplasmic reticulum. This second route may supplement this pathway. All membrane-localized enzymes are coloured dark green in the image. First, dihydroxyacetone phosphate (or glycerone phosphate) from glycolysis is used by the cytosolic enzyme glycerol-3-phosphate dehydrogenase [NAD(+)] to synthesize sn-glycerol 3-phosphate. Second, the mitochondrial outer membrane enzyme glycerol-3-phosphate acyltransferase esterifies an acyl-group to the sn-1 position of sn-glycerol 3-phosphate to form 1-acyl-sn-glycerol 3-phosphate (lysophosphatidic acid or LPA). Third, the enzyme 1-acyl-sn-glycerol-3-phosphate acyltransferase converts LPA into phosphatidic acid (PA or 1,2-diacyl-sn-glycerol 3-phosphate) by esterifying an acyl-group to the sn-2 position of the glycerol backbone. PA is then transferred to the inner mitochondrial membrane to continue cardiolipin synthesis. Fourth, magnesium-dependent phosphatidate cytidylyltransferase catalyzes the conversion of PA into CDP-diacylglycerol. Fifth, CDP-diacylglycerol--glycerol-3-phosphate 3-phosphatidyltransferase synthesizes phosphatidylglycerophosphate (PGP). Sixth, phosphatidylglycerophosphatase and protein-tyrosine phosphatase dephosphorylates PGP to form phosphatidylglycerol (PG). Last, cardiolipin synthase catalyzes the synthesis of cardiolipin by transferring a phosphatidyl group from a second CDP-diacylglycerol to PG. It requires a divalent metal cation cofactor.

References
PMID 15057822, PMID 22673903, PMID 15489334, PMID 15632090